Pathway: Amino sugar and nucleotide sugar metabolism - Klebsiella pneumoniae subsp. pneumoniae HS11286
KEGG pathway kpm00520
Organism: Klebsiella pneumoniae subsp. pneumoniae HS11286 (Prokaryotes > Bacteria > Enterobacteria > Klebsiella)
Genes are placed on KEGG's reference pathway by orthology. The organism may not use every step.
Class: Metabolism > Glycan biosynthesis and metabolism

[UDP-MurNAc biosynthesis, Fru-6P => UDP-MurNAc (module M00995, complete in this genome)]
1) D-Fructose 6-phosphate => D-Glucosamine 6-phosphate. L-Glutamine + D-Fructose 6-phosphate <=> L-Glutamate + D-Glucosamine 6-phosphate (R00768, EC 2.6.1.16). Catalysed by glutamine---fructose-6-phosphate transaminase (isomerizing): KPHS_53010.
2) D-Glucosamine 6-phosphate <=> alpha-D-Glucosamine 1-phosphate. alpha-D-Glucosamine 1-phosphate <=> D-Glucosamine 6-phosphate (R02060, EC 5.4.2.10). Catalysed by phosphoglucosamine mutase: KPHS_47250.
3) alpha-D-Glucosamine 1-phosphate => N-Acetyl-alpha-D-glucosamine 1-phosphate. Acetyl-CoA + alpha-D-Glucosamine 1-phosphate <=> CoA + N-Acetyl-alpha-D-glucosamine 1-phosphate (R05332, EC 2.3.1.157). Catalysed by bifunctional UDP-N-acetylglucosamine pyrophosphorylase / glucosamine-1-phosphate N-acetyltransferase: KPHS_53020.
4) N-Acetyl-alpha-D-glucosamine 1-phosphate => UDP-N-acetyl-alpha-D-glucosamine. UTP + N-Acetyl-alpha-D-glucosamine 1-phosphate <=> Diphosphate + UDP-N-acetyl-alpha-D-glucosamine (R00416, EC 2.7.7.23). Catalysed by bifunctional UDP-N-acetylglucosamine pyrophosphorylase / glucosamine-1-phosphate N-acetyltransferase: KPHS_53020.
5) UDP-N-acetyl-alpha-D-glucosamine => UDP-N-acetyl-3-(1-carboxyvinyl)-D-glucosamine. Phosphoenolpyruvate + UDP-N-acetyl-alpha-D-glucosamine <=> UDP-N-acetyl-3-(1-carboxyvinyl)-D-glucosamine + Orthophosphate (R00660, EC 2.5.1.7). Catalysed by UDP-N-acetylglucosamine 1-carboxyvinyltransferase: KPHS_47380.
6) UDP-N-acetyl-3-(1-carboxyvinyl)-D-glucosamine => UDP-N-acetylmuramate. UDP-N-acetylmuramate + NAD+ <=> UDP-N-acetyl-3-(1-carboxyvinyl)-D-glucosamine + NADH + H+ (R03191, EC 1.3.1.98). Catalysed by UDP-N-acetylmuramate dehydrogenase: KPHS_01910. Alternatively: UDP-N-acetylmuramate + NADP+ <=> UDP-N-acetyl-3-(1-carboxyvinyl)-D-glucosamine + NADPH + H+ (R03192, EC 1.3.1.98). Catalysed by UDP-N-acetylmuramate dehydrogenase: KPHS_01910.

[UDP-Glc biosynthesis, Glc => UDP-Glc (module M00549, complete in this genome)]
1) alpha-D-Glucose => alpha-D-Glucose 6-phosphate. ATP + alpha-D-Glucose <=> ADP + alpha-D-Glucose 6-phosphate (R01786, EC 2.7.1.2). Catalysed by glucokinase: KPHS_38100.
2) alpha-D-Glucose 6-phosphate <=> D-Glucose 1-phosphate. D-Glucose 1-phosphate <=> alpha-D-Glucose 6-phosphate (R00959, EC 5.4.2.2). Catalysed by phosphoglucomutase: KPHS_15440.
3) D-Glucose 1-phosphate <=> UDP-glucose. UTP + D-Glucose 1-phosphate <=> Diphosphate + UDP-glucose (R00289, EC 2.7.7.9). Catalysed by UTP--glucose-1-phosphate uridylyltransferase: KPHS_31990, KPHS_35740.

[UDP-Gal biosynthesis, Gal => UDP-Gal (module M00554, complete in this genome)]
1) alpha-D-Galactose => alpha-D-Galactose 1-phosphate. ATP + alpha-D-Galactose <=> ADP + alpha-D-Galactose 1-phosphate (R01092, EC 2.7.1.6). Catalysed by galactokinase: KPHS_15930.
2) alpha-D-Galactose 1-phosphate <=> UDP-alpha-D-galactose. UDP-glucose + alpha-D-Galactose 1-phosphate <=> D-Glucose 1-phosphate + UDP-alpha-D-galactose (R00955, EC 2.7.7.12). Catalysed by UDPglucose--hexose-1-phosphate uridylyltransferase: KPHS_15940.

[UDP-GlcA/GalA biosynthesis, UDP-Glc => UDP-GlcA => UDP-GalA (module M00999, complete in this genome)]
1) UDP-glucose => UDP-glucuronate. UDP-glucose + H2O + 2 NAD+ <=> UDP-glucuronate + 2 NADH + 2 H+ (R00286, EC 1.1.1.22). Catalysed by UDPglucose 6-dehydrogenase: KPHS_35540.
2) UDP-glucuronate <=> UDP-D-galacturonate (R01385, EC 5.1.3.6). Catalysed by UDP-glucuronate 4-epimerase: KPHS_35510.

[UDP-Galf biosynthesis, UDP-Glc => UDP-Galf (module M01004, complete in this genome)]
1) UDP-glucose <=> UDP-alpha-D-galactose (R00291, EC 5.1.3.2). Catalysed by UDP-glucose 4-epimerase: KPHS_15950.
2) UDP-alpha-D-galactose <=> UDP-alpha-D-galactofuranose (R00505, EC 5.4.99.9). Catalysed by UDP-galactopyranose mutase: KPHS_35470.

[Further reactions]
* 1,6-Anhydro-N-acetyl-beta-muramate => N-Acetylmuramic acid 6-phosphate. ATP + 1,6-Anhydro-N-acetyl-beta-muramate + H2O <=> ADP + N-Acetylmuramic acid 6-phosphate (R12755, EC 2.7.1.170). Catalysed by anhydro-N-acetylmuramic acid kinase: KPHS_29570.
* N-Acetyl-D-glucosamine => N-Acetyl-D-glucosamine 6-phosphate. ATP + N-Acetyl-D-glucosamine <=> ADP + N-Acetyl-D-glucosamine 6-phosphate (R01201, EC 2.7.1.59). Catalysed by N-acetylglucosamine kinase: KPHS_20000.
* D-Fructose 6-phosphate <=> D-Mannose 6-phosphate. D-Mannose 6-phosphate <=> D-Fructose 6-phosphate (R00772, EC 5.3.1.8). Catalysed by mannose-6-phosphate isomerase: KPHS_24190.
* D-Glucosamine 6-phosphate => D-Fructose 6-phosphate. D-Glucosamine 6-phosphate + H2O <=> D-Fructose 6-phosphate + Ammonia (R00765, EC 3.5.99.6). Catalysed by glucosamine-6-phosphate deaminase: KPHS_15320.
* UDP-N-acetyl-alpha-D-glucosamine <=> UDP-N-acetyl-D-mannosamine (R00420, EC 5.1.3.14). Catalysed by UDP-N-acetylglucosamine 2-epimerase (non-hydrolysing): KPHS_01330.
* Chitin => N-Acetyl-D-glucosamine. Chitin + H2O <=> N-Acetyl-D-glucosamine + Chitin (R01206, EC 3.2.1.14). Catalysed by chitinase: KPHS_20840.
* N-Acetyl-D-mannosamine 6-phosphate <=> N-Acetyl-D-glucosamine 6-phosphate. N-Acetyl-D-glucosamine 6-phosphate <=> N-Acetyl-D-mannosamine 6-phosphate (R02087, EC 5.1.3.9). Catalysed by N-acylglucosamine-6-phosphate 2-epimerase: KPHS_47660.
* N-Acetyl-D-glucosamine 6-phosphate => D-Glucosamine 6-phosphate. N-Acetyl-D-glucosamine 6-phosphate + H2O <=> D-Glucosamine 6-phosphate + Acetate (R02059, EC 3.5.1.25). Catalysed by N-acetylglucosamine-6-phosphate deacetylase: KPHS_15310.
* N-Acetyl-D-glucosamine => N-Acetyl-D-glucosamine 6-phosphate. Protein N(pi)-phospho-L-histidine + N-Acetyl-D-glucosamine <=> Protein histidine + N-Acetyl-D-glucosamine 6-phosphate (R05199, EC 2.7.1.193). Catalysed by sugar PTS system EIIA component: KPHS_38320; N-acetylglucosamine PTS system EIICBA or EIICB component: KPHS_15330.
* Chitin => Chitobiose. Chitin + H2O <=> Chitobiose + Chitin (R02334, EC 3.2.1.14). Catalysed by chitinase: KPHS_20840.
* Chitobiose => N-Acetyl-D-glucosamine. Chitobiose + H2O <=> 2 N-Acetyl-D-glucosamine (R00022, EC 3.2.1.52). Catalysed by beta-N-acetylhexosaminidase: KPHS_19830.
* N-Acetylmuramic acid 6-phosphate <=> N-Acetyl-D-glucosamine 6-phosphate. (R)-Lactate + N-Acetyl-D-glucosamine 6-phosphate <=> N-Acetylmuramic acid 6-phosphate + H2O (R08555, EC 4.2.1.126). Catalysed by N-acetylmuramic acid 6-phosphate etherase: KPHS_24620, KPHS_52120.
* N-Acetylmuramate => N-Acetylmuramic acid 6-phosphate. N-Acetylmuramate + Protein N(pi)-phospho-L-histidine <=> N-Acetylmuramic acid 6-phosphate + Protein histidine (R08559, EC 2.7.1.192). Catalysed by sugar PTS system EIIA component: KPHS_38320; N-acetylmuramic acid PTS system EIICB component: KPHS_52130.
* alpha-D-Glucose 6-phosphate <=> beta-D-Fructose 6-phosphate (R02740, EC 5.3.1.9). Catalysed by glucose-6-phosphate isomerase: KPHS_02470.
* alpha-D-Glucose 6-phosphate <=> D-Fructose 6-phosphate (R13199, EC 5.3.1.9). Catalysed by glucose-6-phosphate isomerase: KPHS_02470.
* D-Glucose 1-phosphate <=> ADP-glucose. ATP + D-Glucose 1-phosphate <=> Diphosphate + ADP-glucose (R00948, EC 2.7.7.27). Catalysed by glucose-1-phosphate adenylyltransferase: KPHS_49480.
* D-Glucose 1-phosphate => dTDP-glucose. dTTP + D-Glucose 1-phosphate <=> Diphosphate + dTDP-glucose (R02328, EC 2.7.7.24). Catalysed by glucose-1-phosphate thymidylyltransferase: KPHS_01360, KPHS_35570.
* 1,4-beta-D-Xylan => D-Xylose. D-Xylose + 1,4-beta-D-Xylan <=> 1,4-beta-D-Xylan + H2O (R01433, EC 3.2.1.37). Catalysed by xylan 1,4-beta-xylosidase: KPHS_05640.
* UDP-L-arabinose <=> UDP-L-arabinofuranose (R09009, EC 5.4.99.9). Catalysed by UDP-galactopyranose mutase: KPHS_35470.
* D-Mannose => D-Mannose 6-phosphate. Protein N(pi)-phospho-L-histidine + D-Mannose <=> Protein histidine + D-Mannose 6-phosphate (R02630, EC 2.7.1.191). Catalysed by mannose PTS system EIIA component: KPHS_13840; mannose PTS system EIIAB component: KPHS_33470; mannose PTS system EIIC component: KPHS_33480; mannose PTS system EIID component: KPHS_33490.
* D-Fructose => D-Fructose 6-phosphate. ATP + D-Fructose <=> ADP + D-Fructose 6-phosphate (R00760, EC 2.7.1.4). Catalysed by fructokinase: KPHS_10750, KPHS_13270, KPHS_41510.
* D-Glucose => alpha-D-Glucose 6-phosphate. Protein N(pi)-phospho-L-histidine + D-Glucose <=> Protein histidine + alpha-D-Glucose 6-phosphate (R02738, EC 2.7.1.199). Catalysed by sugar PTS system EIIA component: KPHS_38320; glucose PTS system EIICB or EIICBA component: KPHS_19780; maltose/glucose PTS system EIICB component: KPHS_24160.

[Modules complete in this genome]
* UDP-Glc biosynthesis, Glc => UDP-Glc (M00549)
* UDP-Gal biosynthesis, Gal => UDP-Gal (M00554)
* UDP-GlcNAc biosynthesis, prokaryotes, Fru-6P => UDP-GlcNAc (M00909)
* UDP-MurNAc biosynthesis, Fru-6P => UDP-MurNAc (M00995)
* UDP-GlcA/GalA biosynthesis, UDP-Glc => UDP-GlcA => UDP-GalA (M00999)
* UDP-Galf biosynthesis, UDP-Glc => UDP-Galf (M01004)
